486.36 (emmamglass/PATHGENN): Vitamin B6 metabolism
Organism: Neisseria lactamica
9 reactions and 7 genes.
The model file names no subsystems; reactions are grouped by the subsystem or pathway that their identifiers have in BiGG, VMH, KEGG or MetaCyc, so a group may be only a fragment of its pathway.
The model names genes by KEGG entries, such as nla:NLA_1550. These are probably homologs, not this organism's own genes.

reaction | equation | compartment | EC | gene rule | PMID
NAD-dependent threonine 4-phosphate dehydrogenase | 4-(Phosphonooxy)-threonine + NAD ⇌ 2-Amino-3-oxo-4-phosphonooxybutyrate + NADH + H+ | cytosol | 1.1.1.262 | nla:NLA_1550 | -
rxn05116 | H+ + 2-Amino-3-oxo-4-phosphonooxybutyrate → CO2 + 3-Amino-2-oxopropyl phosphate | cytosol | - | nla:NLA_1550 | -
pyridoxine 5'-phosphate synthase | 3-Amino-2-oxopropyl phosphate + 1-deoxy-D-xylulose5-phosphate → 2 H2O + Phosphate + H+ + Pyridoxine phosphate | cytosol | 2.6.99.2 | nla:NLA_4900 or ctt:CtCNB1_0984 | -
1.4.3.5 (Plastidal) | O2 + Pyridoxine phosphate → Pyridoxal phosphate + H2O2 | cytosol | 1.4.3.5 | mass:CR152_11255 or nme:NMB1360 | -
1.4.3.5 (Plastidal) | Pyridoxamine phosphate + H2O + O2 → NH3 + Pyridoxal phosphate + H2O2 | cytosol | 1.4.3.5 | mass:CR152_11255 or nme:NMB1360 | -
Pyridoxine:oxygen oxidoreductase (deaminating) | Pyridoxol + O2 → Pyridoxal + H2O2 | cytosol | 1.1.3.12, 1.4.3.5 | mass:CR152_11255 or nme:NMB1360 | -
Pyridoxamine:oxygen oxidoreductase (deaminating) | PM + H2O + O2 → NH3 + H2O2 + Pyridoxal | cytosol | 1.4.3.5 | mass:CR152_11255 or nme:NMB1360 | -
O-Phospho-4-hydroxy-L-threonine phospho-lyase (adding water) | H2O + 4-(Phosphonooxy)-threonine → 4-Hydroxy-L-threonine + Phosphate | cytosol | 4.2.3.1 | nla:NLA_10720 | -
O-Phospho-4-hydroxy-L-threonine:2-oxoglutarate aminotransferase | 4-(Phosphonooxy)-threonine + 2-Oxoglutarate ⇌ 2-Oxo-3-hydroxy-4-phosphobutanoate + L-Glutamate | cytosol | 2.6.1.52 | nla:NLA_6450 | -